Pyrimidine metabolism in Staphylococcus haemolyticus JCSC1435
Subsystem of 279808.8 (emmamglass/PATHGENN), a genome-scale metabolic model of Staphylococcus haemolyticus JCSC1435. It holds 73 reactions and 59 genes.
The model file names no subsystems; reactions are grouped by the subsystem or pathway that their identifiers have in BiGG, VMH, KEGG or MetaCyc, so a group may be only a fragment of its pathway.
Gene identifiers with a prefix, such as sha:SH0383, appear to be sequence matches in KEGG and can belong to other species.

1. CARBPSYN-RXN (rxn38060_c), EC 6.3.5.5
   H2O + 2 ATP + L-Glutamine + H2CO3 => Carbamoylphosphate + 2 ADP + Phosphate + L-Glutamate + 2 H+  (cytosol)
   Genes: sha:SH0383 or sha:SH1712 or haxi:HAALTHF_04080n or sha:SH1711

2. ASPCARBTRANS-RXN (rxn35448_c), EC 2.1.3.2
   L-Aspartate + Carbamoylphosphate => Phosphate + H+ + N-Carbamoyl-L-aspartate  (cytosol)
   Genes: sha:SH1714

3. Dihydroorotase (rxn35449_c), EC 3.5.2.3
   N-Carbamoyl-L-aspartate + H+ <=> S-Dihydroorotate + H2O  (cytosol)
   Genes: sha:SH1713

4. (S)-Dihydroorotate:Nad+ Oxidoreductase (rxn01361_c), EC 1.3.1.14, 1.3.3.2
   NAD + S-Dihydroorotate <=> Orotate + NADH + H+  (cytosol)
   Genes: metz:METMT2_1214

5. OPRT (rxn38243_c), EC 2.4.2.10
   PPi + H+ + Orotidylic acid <=> PRPP + Orotate  (cytosol)
   Genes: sha:SH1709

6. UMP diphosphorylase (rxn29942_c), EC 2.4.2.9
   Uracil + PRPP => PPi + H+ + UMP  (cytosol)
   Genes: sha:SH0923 or sha:SH1716

7. ITP:uridine 5'-phosphotransferase (rxn00715_c), EC 2.7.1.48
   Uridine + ITP <=> H+ + IDP + UMP  (cytosol)
   Genes: sha:SH1308 or dva:DAD186_15460

8. ITP:cytidine 5'-phosphotransferase (rxn00707_c), EC 2.7.1.48
   ITP + Cytidine <=> CMP + H+ + IDP  (cytosol)
   Genes: sha:SH1308 or dva:DAD186_15460

9. dUTP:uridine 5'-phosphotransferase (rxn01679_c), EC 2.7.1.48
   Uridine + dUTP <=> H+ + UMP + dUDP  (cytosol)
   Genes: sha:SH1308 or dva:DAD186_15460

10. dGTP:uridine 5'-phosphotransferase (rxn01370_c), EC 2.7.1.48
   dGTP + Uridine <=> H+ + UMP + dGDP  (cytosol)
   Genes: sha:SH1308 or dva:DAD186_15460

11. GTP:uridine 5'-phosphotransferase (rxn38833_c), EC 2.7.1.48
   GTP + Uridine <=> GDP + H+ + UMP  (cytosol)
   Genes: sha:SH1308 or dva:DAD186_15460

12. UTP:uridine 5'-phosphotransferase (rxn00712_c), EC 2.7.1.48
   UTP + Uridine <=> UDP + H+ + UMP  (cytosol)
   Genes: sha:SH1308 or dva:DAD186_15460

13. dCTP:uridine 5'-phosphotransferase (rxn01674_c), EC 2.7.1.48
   Uridine + dCTP <=> H+ + UMP + dCDP  (cytosol)
   Genes: sha:SH1308 or dva:DAD186_15460

14. dTTP:uridine 5'-phosphotransferase (rxn01516_c), EC 2.7.1.48
   Uridine + TTP <=> H+ + UMP + dTDP  (cytosol)
   Genes: sha:SH1308 or dva:DAD186_15460

15. ATP:uridine 5'-phosphotransferase (rxn38831_c), EC 2.7.1.48
   ATP + Uridine <=> ADP + H+ + UMP  (cytosol)
   Genes: sha:SH1308 or dva:DAD186_15460

16. dATP:uridine 5'-phosphotransferase (rxn01129_c), EC 2.7.1.48
   dATP + Uridine <=> H+ + UMP + dADP  (cytosol)
   Genes: sha:SH1308 or dva:DAD186_15460

17. Rxnqt-4150 (rxn31059_c), EC 3.1.3.5
   H2O + UMP => Phosphate + Uridine  (cytosol)
   Genes: bxi:BK049_03570 or asan:AWM72_03730 or hyz:AXW84_04670 or bsm:BSM4216_1279 or sdp:NCTC12225_02140 or sha:SH2452

18. Uridine:Phosphate Alpha-D-Ribosyltransferase (rxn01366_c), EC 2.4.2.2, 2.4.2.3
   Phosphate + Uridine <=> Uracil + Ribose 1-phosphate  (cytosol)
   Genes: sha:SH0898

19. deoxyuridine:orthophosphate 2-deoxy-D-ribosyltransferase (rxn01799_c), EC 2.4.2.1, 2.4.2.23, 2.4.2.3
   Phosphate + Deoxyuridine <=> Uracil + deoxyribose-1-phosphate  (cytosol)
   Genes: sha:SH0896 or sha:SH0898

20. Thymidine:Phosphate Deoxy-Alpha-D-Ribosyltransferase (rxn01146_c), EC 2.4.2.2, 2.4.2.4
   Phosphate + Thymidine <=> Thymine + deoxyribose-1-phosphate  (cytosol)
   Genes: sha:SH0898

21. 5-Methylcytosine aminohydrolase (rxn01025_c), EC 3.5.4.1
   5-Methylcytosine + H2O + H+ <=> Thymine + NH3  (cytosol)
   Genes: sfa:Sfla_2548

22. Cytidine:orthophosphate alpha-D-ribosyltransferase (rxn01648_c), EC 2.4.2.2
   Cytosine + Ribose 1-phosphate => Phosphate + Cytidine  (cytosol)
   Genes: sha:SH0898

23. dCTP:cytidine 5'-phosphotransferase (rxn01705_c), EC 2.7.1.48
   Cytidine + dCTP <=> CMP + H+ + dCDP  (cytosol)
   Genes: sha:SH1308 or dva:DAD186_15460

24. Dcdp Phosphotransferase (rxn32308_c), EC 2.7.4.6
   dCDP + ATP <=> dCTP + ADP  (cytosol)
   Genes: sha:SH1445

25. dCTP nucleotidohydrolase (rxn01222_c), EC 3.6.1.12, 3.6.1.65, 3.6.1.9
   dCTP + H2O => PPi + 2 H+ + dCMP  (cytosol)
   Genes: acom:CEW83_07045

26. ATP:deoxycitidine 5'-phosphotransferase (rxn01220_c), EC 2.7.1.145, 2.7.1.74
   Deoxycytidine + ATP <=> dCMP + ADP + H+  (cytosol)
   Genes: sha:SH2436

27. 5'-Nucleotidase (Dcmp) (rxn29952_c), EC 3.1.3.-, 3.1.3.5
   H2O + dCMP => Phosphate + Deoxycytidine  (cytosol)
   Genes: bxi:BK049_03570 or asan:AWM72_03730 or hyz:AXW84_04670 or bsm:BSM4216_1279 or gag:Glaag_2235 or sdp:NCTC12225_02140 or sha:SH2452

28. Deoxycytidine aminohydrolase (rxn01800_c), EC 3.5.4.14, 3.5.4.5
   H2O + H+ + Deoxycytidine <=> NH3 + Deoxyuridine  (cytosol)
   Genes: sha:SH1348

29. ATP:deoxyuridine 5'-phosphotransferase (rxn01518_c), EC 2.7.1.21
   ATP + Deoxyuridine <=> ADP + H+ + dUMP  (cytosol)
   Genes: sha:SH0916

30. 5'-Nucleotidase (Dump) (rxn29956_c), EC 3.1.3.5
   dUMP + H2O => Deoxyuridine + Phosphate  (cytosol)
   Genes: bxi:BK049_03570 or asan:AWM72_03730 or hyz:AXW84_04670 or bsm:BSM4216_1279 or gag:Glaag_2235 or sdp:NCTC12225_02140 or sha:SH2452

31. 5,10-Methylenetetrahydrofolate:dUMP C-methyltransferase (rxn32556_c), EC 2.1.1.45
   5-10-Methylenetetrahydrofolate + dUMP => Dihydrofolate + dTMP  (cytosol)
   Genes: sha:SH1479

32. 5'-nucleotidase (dTMP) (rxn29955_c), EC 3.1.3.35, 3.1.3.5
   dTMP + H2O => Thymidine + Phosphate  (cytosol)
   Genes: bxi:BK049_03570 or asan:AWM72_03730 or hyz:AXW84_04670 or bsm:BSM4216_1279 or gag:Glaag_2235 or sdp:NCTC12225_02140 or sha:SH2452

33. ATP:thymidine 5'-phosphotransferase (rxn01143_c), EC 2.7.1.21
   Thymidine + ATP <=> dTMP + ADP + H+  (cytosol)
   Genes: sha:SH0916

34. 5,10-Methylenetetrahydrofolate,Nadph:Dump C-Methyltransferase (rxn04464_c), EC 2.1.1.148
   5-10-Methylenetetrahydrofolate + dUMP + FADH2 <=> FAD + Tetrahydrofolate + dTMP  (cytosol)
   Genes: cep:Cri9333_4639

35. Thymidylate Kinase (rxn33672_c), EC 2.7.4.12, 2.7.4.13, 2.7.4.9
   ATP + H+ + dTMP <=> ADP + dTDP  (cytosol)
   Genes: fri:FraEuI1c_0317 or sha:SH2529

36. Dtdp Phosphotransferase (rxn32898_c), EC 2.7.4.6
   dTDP + ATP <=> TTP + ADP  (cytosol)
   Genes: sha:SH1445

37. dTTP:cytidine 5'-phosphotransferase (rxn01515_c), EC 2.7.1.48
   TTP + Cytidine <=> CMP + H+ + dTDP  (cytosol)
   Genes: sha:SH1308 or dva:DAD186_15460

38. Dcmp Aminohydrolase (rxn31917_c), EC 3.5.4.12
   H2O + H+ + dCMP <=> NH3 + dUMP  (cytosol)
   Genes: sha:SH1326

39. ATP:dUMP phosphotransferase (rxn30447_c), EC 2.7.4.4, 2.7.4.9
   ATP + H+ + dUMP <=> ADP + dUDP  (cytosol)
   Genes: fri:FraEuI1c_0317 or sha:SH2529

40. Dudp Phosphotransferase (rxn33340_c), EC 2.7.4.6
   dUDP + ATP <=> dUTP + ADP  (cytosol)
   Genes: sha:SH1445

41. dUTP:cytidine 5'-phosphotransferase (rxn01706_c), EC 2.7.1.48
   dUTP + Cytidine <=> CMP + H+ + dUDP  (cytosol)
   Genes: sha:SH1308 or dva:DAD186_15460

42. 2'-Deoxyuridine 5'-diphosphate:oxidized-thioredoxin (rxn30431_c), EC 1.17.4.1
   UDP + trdrd <=> H2O + dUDP + trdox  (cytosol)
   Genes: sha:SH2162 or sha:SH2161 or pzi:CWO85_01355

43. Thioredoxin Reductase (Nadph) (rxn32758_c), EC 1.6.4.5, 1.8.1.9
   NADPH + H+ + trdox <=> NADP + trdrd  (cytosol)
   Genes: sha:SH1432 or mgi:Mflv_3670 or rpa:RPA3954 or sha:SH2125 or sphz:E3D81_00260 or tsm:ASU32_13775 or taci:TDSAC_0959 or elm:ELI_0642 or nmk:CHR53_22180

44. 2'-Deoxycytidine diphosphate:oxidized-thioredoxin 2'-oxidoreductase (rxn30430_c), EC 1.17.4.1
   CDP + trdrd <=> H2O + dCDP + trdox  (cytosol)
   Genes: sha:SH2162 or sha:SH2161 or pzi:CWO85_01355

45. Cytidylate Kinase (rxn28376_c), EC 2.7.4.14, 2.7.4.25
   ATP + H+ + dCMP <=> ADP + dCDP  (cytosol)
   Genes: sha:SH1434

46. dCDP nucleotidohydrolase (rxn01221_c), EC 3.6.1.12, 3.6.1.6
   H2O + dCDP => Phosphate + 2 H+ + dCMP  (cytosol)
   Genes: acom:CEW83_07045

47. Dutp Pyrophosphatase (rxn32257_c), EC 3.6.1.19, 3.6.1.23
   H2O + dUTP => PPi + 2 H+ + dUMP  (cytosol)
   Genes: sha:SH2368 or sha:SH1810

48. UTP:cytidine 5'-phosphotransferase (rxn00368_c), EC 2.7.1.48
   UTP + Cytidine <=> UDP + CMP + H+  (cytosol)
   Genes: sha:SH1308 or dva:DAD186_15460

49. dGTP:cytidine 5'-phosphotransferase (rxn01510_c), EC 2.7.1.48
   dGTP + Cytidine <=> CMP + H+ + dGDP  (cytosol)
   Genes: sha:SH1308 or dva:DAD186_15460

50. ATP:cytidine 5'-phosphotransferase (rxn00365_c), EC 2.7.1.-, 2.7.1.213, 2.7.1.48
   ATP + Cytidine <=> ADP + CMP + H+  (cytosol)
   Genes: sha:SH1308 or dva:DAD186_15460

51. GTP:cytidine 5'-phosphotransferase (rxn00369_c), EC 2.7.1.-, 2.7.1.48
   GTP + Cytidine <=> GDP + CMP + H+  (cytosol)
   Genes: sha:SH1308 or dva:DAD186_15460

52. dATP:cytidine 5'-phosphotransferase (rxn01128_c), EC 2.7.1.48
   dATP + Cytidine <=> CMP + H+ + dADP  (cytosol)
   Genes: sha:SH1308 or dva:DAD186_15460

53. Cytidine Deaminase (rxn33463_c), EC 3.5.4.5
   H2O + H+ + Cytidine <=> NH3 + Uridine  (cytosol)
   Genes: sha:SH1348

54. Ump Kinase (rxn32095_c), EC 2.7.4.14, 2.7.4.22, 2.7.4.4
   ATP + H+ + UMP <=> ADP + UDP  (cytosol)
   Genes: sha:SH1434 or shh:ShL2_01589

55. Dihydroorotate Dehydrogenase (Ambiguous) (rxn38082_c), EC 1.3.3.1, 1.3.98.1
   O2 + S-Dihydroorotate => H2O2 + Orotate  (cytosol)
   Genes: sha:SH0471

56. ATP:UDP phosphotransferase (rxn33550_c), EC 2.7.4.6
   UDP + ATP <=> ADP + UTP  (cytosol)
   Genes: sha:SH1445

57. CTP synthase (rxn33242_c), EC 6.3.4.2
   H2O + ATP + L-Glutamine + UTP => ADP + Phosphate + L-Glutamate + CTP + 2 H+  (cytosol)
   Genes: sha:SH0908 or hhm:BN341_18130 or mst:Msp_0453

58. ATP:CDP phosphotransferase (rxn32981_c), EC 2.7.4.6
   CDP + ATP <=> CTP + ADP  (cytosol)
   Genes: sha:SH1445

59. Ctp Diphosphohydrolase (Diphosphate-Forming) (rxn00367_c), EC 3.6.1.-, 3.6.1.65, 3.6.1.8
   CTP + H2O => PPi + CMP + 2 H+  (cytosol)
   Genes: cug:C1N91_03625

60. Utp:Ammonia Ligase (Adp-Forming) (rxn32058_c), EC 6.3.4.2
   ATP + NH3 + UTP => ADP + Phosphate + CTP + 2 H+  (cytosol)
   Genes: sha:SH0908 or hhm:BN341_18130 or mst:Msp_0453

61. Uridine triphosphate pyrophosphohydrolase (rxn00463_c), EC 3.6.1.19, 3.6.1.8
   H2O + UTP => PPi + 2 H+ + UMP  (cytosol)
   Genes: cug:C1N91_03625

62. Atp:2'-Deoxy-5-Hydroxymethylcytidine-5'-Diphosphate Phosphotransferase (rxn00107_c), EC 2.7.4.6
   2'-Deoxy-5-hydroxymethylcytidine-5'-diphosphate + ATP <=> 2'-Deoxy-5-hydroxymethylcytidine-5'-triphosphate + ADP  (cytosol)
   Genes: sha:SH1445

63. Cytidine-5'-Monophosphate Phosphohydrolase (rxn32982_c), EC 3.1.3.5, 3.1.3.91
   H2O + CMP => Phosphate + Cytidine  (cytosol)
   Genes: bxi:BK049_03570 or asan:AWM72_03730 or hyz:AXW84_04670 or bsm:BSM4216_1279 or sdp:NCTC12225_02140 or sha:SH2452

64. Udpglucose Pyrophosphohydrolase (rxn29978_c), EC 3.6.1.45, 3.6.1.8, 3.6.1.9
   H2O + UDP-glucose => 2 H+ + Glucose-1-phosphate + UMP  (cytosol)
   Genes: cug:C1N91_03625

65. Cytidylate Kinase (rxn27766_c), EC 2.7.4.14, 2.7.4.25
   ATP + CMP + H+ <=> ADP + CDP  (cytosol)
   Genes: sha:SH1434

66. 2',3'-Cyclic UMP 3'-nucleotidohydrolase (rxn19341_c), EC 3.1.4.16
   2',3'-Cyclic UMP + H2O <=> 3'-UMP + H+  (cytosol)
   Genes: sxl:SXYLSMQ121_1760 or asan:AWM72_03730 or sha:SH0317 or sha:SH2452

67. 3'-nucleotidase (3'-UMP) (rxn17767_c), EC 3.1.3.6
   H2O + 3'-UMP => Phosphate + Uridine  (cytosol)
   Genes: sxl:SXYLSMQ121_1760 or asan:AWM72_03730 or sha:SH0317 or sha:SH2452

68. 2',3'-Cyclic CMP 3'-nucleotidohydrolase (rxn19340_c), EC 3.1.4.16
   2',3'-Cyclic CMP + H2O <=> 3'-CMP + H+  (cytosol)
   Genes: sxl:SXYLSMQ121_1760 or asan:AWM72_03730 or sha:SH0317 or sha:SH2452

69. 3'-nucleotidase (3'-cMP) (rxn17766_c), EC 3.1.3.6
   H2O + 3'-CMP => Phosphate + Cytidine  (cytosol)
   Genes: sxl:SXYLSMQ121_1760 or asan:AWM72_03730 or sha:SH0317 or sha:SH2452

70. ODCase (rxn38244_c), EC 4.1.1.23
   Orotidylic acid + H+ => CO2 + UMP  (cytosol)
   Genes: sha:SH1710

71. Cytosine aminohydrolase (rxn00717_c), EC 3.5.4.1
   H2O + H+ + Cytosine => NH3 + Uracil  (cytosol)
   Genes: sfa:Sfla_2548

72. P1,P4-Bis(5'-Uridyl)-Tetraphosphate Uridylohydrolase (rxn00714_c), EC 3.6.1.17
   UppppU + H2O => UTP + H+ + UMP  (cytosol)
   Genes: ppe:PEPE_0383

73. 3-Hydroxypropionate:Nadp+ Oxidoreductase (rxn16149_c), EC 1.1.1.-, 1.1.1.298
   Hydracrylic acid + NADP <=> NADPH + H+ + 3-Oxopropanoate  (cytosol)
   Genes: bex:A11Q_1626 or cthe:Chro_2771